AGORA2 Lactobacillus reuteri DSM 20016: Benzoate degradation
Organism: Lactobacillus reuteri DSM 20016
3 reactions and 5 genes.
Reactions are grouped by the subsystem they have in other AGORA2 strains.

1. 4-oxalocrotonate tautomerase, EC 5.3.2.6
   2-Hydroxymuconate <-> 4-Oxalocrotonate  (cytoplasm)
   Genes: FC53_RS08960 or WP_003663508.1
   MetaNetX MNXR59574

2. 4-Carboxy-2-hydroxymuconate semialdehyde Hydrolase
   4-Carboxy-2-hydroxymuconate semialdehyde + H2O <-> 4-Carboxy-2-oxo-4-pentenoate + Formate + H+  (cytoplasm)
   Genes: FC53_RS05995

3. 4-carboxymuconolactone decarboxylase, EC 4.1.1.44
   2-Carboxy-2,5-dihydro-5-oxofuran-2-acetate + H+ -> 5-Oxo-4,5-dihydrofuran-2-acetate + CO2  (cytoplasm)
   Genes: FC53_RS07240 or WP_003669426.1
   MetaNetX MNXR228